380_genome (pavan-kumar-s/community_modelling): muropeptide degradation
Organism: an organism or community that the file does not name
12 reactions and 2 genes.

- H2O + Cys-Gly → Glycine + L-Cysteine in the cytosol. L-cysteinylglycine dipeptidase (EC 3.4.13.18), encoded by NODE_4_325977_324544 or NODE_6_353954_355351.
- H2O + Carnosine ⇌ beta-Alanine + L-Histidine in the cytosol. Nalpha-(beta-alanyl)-L-histidine hydrolase (EC 3.4.13.18), encoded by NODE_4_325977_324544 or NODE_6_353954_355351.
- H2O + Homocarnosine ⇌ GABA + L-Histidine in the cytosol. alpha-Aminobutyryl histidine hydrolase (EC 3.4.13.18), encoded by NODE_4_325977_324544 or NODE_6_353954_355351.
- H2O + L-alanine-L-glutamate ⇌ L-Glutamate + L-Alanine in the cytosol. L-alanyl-gamma-L-glutamate peptidase (EC 3.4.13.18), encoded by NODE_4_325977_324544 or NODE_6_353954_355351.
- H2O + ala-L-asp-L → L-Alanine + L-Aspartate in the cytosol. aminopeptidase (EC 3.4.13.18), encoded by NODE_4_325977_324544 or NODE_6_353954_355351.
- H2O + Gly-Met → L-Methionine + Glycine in the cytosol. aminopeptidase (EC 3.4.13.18), encoded by NODE_4_325977_324544 or NODE_6_353954_355351.
- H2O + gly-asp-L → L-Aspartate + Glycine in the cytosol. aminopeptidase (EC 3.4.13.18), encoded by NODE_4_325977_324544 or NODE_6_353954_355351.
- H2O + Ala-Gln → L-Glutamine + L-Alanine in the cytosol. aminopeptidase (EC 3.4.13.18), encoded by NODE_4_325977_324544 or NODE_6_353954_355351.
- H2O + L-alanylglycine → L-Alanine + Glycine in the cytosol. aminopeptidase (EC 3.4.13.18), encoded by NODE_4_325977_324544 or NODE_6_353954_355351.
- H2O + Ala-His → L-Alanine + L-Histidine in the cytosol. aminopeptidase (EC 3.4.13.18), encoded by NODE_4_325977_324544 or NODE_6_353954_355351.
- H2O + Ala-Leu → L-Alanine + L-Leucine in the cytosol. aminopeptidase (EC 3.4.13.18), encoded by NODE_4_325977_324544 or NODE_6_353954_355351.
- H2O + Gly-Gln → L-Glutamine + Glycine in the cytosol. aminopeptidase (EC 3.4.13.18), encoded by NODE_4_325977_324544 or NODE_6_353954_355351.

Genes: NODE_4_325977_324544, NODE_6_353954_355351